One subsystem of Oscillatoria-nigro-viridis (paromita98/RECONSTRUCTION-OF-GENOME-SCALE-METABOLIC-MODEL), a genome-scale metabolic model of an organism or community that the file does not name: 17 reactions and 1 gene.

reaction | equation | compartment | EC | gene rule | PMID
NAD+ phosphohydrolase | H2O + NAD -> 2 H+ + AMP + Nicotinamide ribonucleotide | cytosol | 3.6.1.9, 3.6.1.19 | - | -
Nicotinamide ribonucleotide phosphohydrolase | H2O + Nicotinamide ribonucleotide -> Phosphate + N-Ribosylnicotinamide | cytosol | 3.1.3.5 | NC_019729_1_4046329_4045526 | -
Adenosine 5'-monophosphate phosphohydrolase | H2O + AMP -> Phosphate + Adenosine | cytosol | 3.1.3.5 | NC_019729_1_4046329_4045526 | -
Cytidine-5'-monophosphate phosphohydrolase | H2O + CMP -> Phosphate + Cytidine | cytosol | 3.1.3.5 | NC_019729_1_4046329_4045526 | -
Uridine 5'-monophosphate phosphohydrolase | H2O + UMP -> Phosphate + Uridine | cytosol | 3.1.3.5 | NC_019729_1_4046329_4045526 | -
Inosine 5'-monophosphate phosphohydrolase | H2O + IMP -> Phosphate + Inosine | cytosol | 3.1.3.5 | NC_019729_1_4046329_4045526 | -
Guanosine 5'-monophosphate phosphohydrolase | H2O + GMP -> Phosphate + Guanosine | cytosol | 3.1.3.5 | NC_019729_1_4046329_4045526 | -
Thymidylate 5'-phosphohydrolase | H2O + dTMP -> Phosphate + Thymidine | cytosol | 3.1.3.5 | NC_019729_1_4046329_4045526 | -
2'-Deoxycytidine 5'-monophosphate phosphohydrolase | H2O + dCMP -> Phosphate + Deoxycytidine | cytosol | 3.1.3.5 | NC_019729_1_4046329_4045526 | -
2'-Deoxyguanosine 5'-monophosphate phosphohydrolase | H2O + dGMP -> Phosphate + Deoxyguanosine | cytosol | 3.1.3.5 | NC_019729_1_4046329_4045526 | -
2'-Deoxyadenosine 5'-monophosphate phosphohydrolase | H2O + dAMP -> Phosphate + Deoxyadenosine | cytosol | 3.1.3.5 | NC_019729_1_4046329_4045526 | -
2'-Deoxyuridine 5'-monophosphate phosphohydrolase | H2O + dUMP -> Phosphate + Deoxyuridine | cytosol | 3.1.3.5 | NC_019729_1_4046329_4045526 | -
Xanthosine 5'-phosphate phosphohydrolase | H2O + XMP -> Phosphate + Xanthosine | cytosol | 3.1.3.5 | NC_019729_1_4046329_4045526 | -
Deamino-NAD+ nucleotidohydrolase | H2O + Deamido-NAD -> 2 H+ + AMP + Nicotinate ribonucleotide | cytosol | 3.6.1.9, 3.6.1.19 | - | -
Nicotinate D-ribonucleotide phosphohydrolase | H2O + Nicotinate ribonucleotide -> Phosphate + Nicotinate D-ribonucleoside | cytosol | 3.1.3.5 | NC_019729_1_4046329_4045526 | -
5'-ribonucleotide phosphohydrolase | H2O + 5'-Ribonucleotide -> Phosphate + H+ + Ribonucleoside | cytosol | 3.1.3.5 | NC_019729_1_4046329_4045526 | -
5'-nucleotidase (dIMP) | H2O + dIMP -> Phosphate + Deoxyinosine | cytosol | 3.1.3.5 | NC_019729_1_4046329_4045526 | -

Subsystem: NAD salvage pathway III (to nicotinamide riboside)